A KEGG organism pathway
Organism: Staphylococcus aureus subsp. aureus ST228/18583 (MRSA) (Prokaryotes > Bacteria > Bacilli > Staphylococcus)
Genes are placed on KEGG's reference pathway by orthology. The organism may not use every step.

Genes:
* SAI8T7_1017870: SA2202 protein [K02424]
* rpoD (SAI8T7_1011340): RNA polymerase sigma factor rpoD [K03086]

This pathway is Flagellar assembly - Staphylococcus aureus subsp. aureus ST228/18583 (MRSA).
KEGG pathway sauy02040
Class: Cellular Processes > Cell motility
